Histidine metabolism in Parahaemophilus parainfluenzae
Subsystem of 729.347 (emmamglass/PATHGENN), a genome-scale metabolic model of Parahaemophilus parainfluenzae. It holds 4 reactions and 3 genes.
The model file names no subsystems; reactions are grouped by the subsystem or pathway that their identifiers have in BiGG, VMH, KEGG or MetaCyc, so a group may be only a fragment of its pathway.
Gene identifiers with a prefix, such as aseg:NCTC10977_01488, appear to be sequence matches in KEGG and can belong to other species.

reaction | equation | compartment | EC | gene rule | PMID
rxn32516_c: Imidazole acetaldehyde:NAD+ oxidoreductase | Imidazole acetaldehyde + H2O + NAD ⇌ 4-Imidazoleacetate + NADH + 2 H+ | cytosol | 1.2.1.3 | aseg:NCTC10977_01488 | -
rxn19898_c: Phosphoribosyl-Atp Pyrophosphatase | Phosphoribosyl-ATP + H2O → Phosphoribosyl-AMP + PPi + 2 H+ | cytosol | 3.6.1.31 | vff:VITFI_CDS0187 | -
rxn30697_c: 1-(5-phospho-D-ribosyl)-AMP 1,6-hydrolase | H2O + Phosphoribosyl-AMP ⇌ phosphoribosylformiminoaicar-phosphate | cytosol | 3.5.4.19 | vff:VITFI_CDS0187 | -
rxn38148_c: 5-Amino-2-oxopentanoate:2-oxoglutarate aminotransferase | imidazole acetol-phosphate + L-Glutamate ⇌ L-histidinol-phosphate + 2-Oxoglutarate | cytosol | 2.6.1.9 | hpr:PARA_13590 | -

Genes: aseg:NCTC10977_01488, vff:VITFI_CDS0187, hpr:PARA_13590